Tetrahydrobiopterin metabolism in Escherichia coli 99 0670
Subsystem of AGORA2 Escherichia coli 99 0670, a genome-scale metabolic model of Escherichia coli 99 0670, version 2.01. It holds 3 reactions and 2 genes.

- 6,7-dihydrobiopterin + H+ + NADH => NAD+ + 5,6,7,8-tetrahydrobiopterin in the cytosol. 6, 7-Dihydropteridine Reductase (EC 1.5.1.34), encoded by BC77_RS19750.
- GTP + H2O => 7,8-dihydroneopterin 3-triphosphate(4-) + Formate + H+ in the cytosol. GTP Cyclohydrolase I (EC 3.5.4.16), encoded by 1005423.3.3060_1.peg.
- 6,7-dihydrobiopterin + H+ + NADPH => NADP+ + 5,6,7,8-tetrahydrobiopterin in the cytosol. NADPH:6, 7-Dihydropteridine Oxidoreductase Ec:1.5.1.34, encoded by BC77_RS19750.

Genes: BC77_RS19750, 1005423.3.3060_1.peg